butanol and isobutanol biosynthesis (engineered) in an organism or community that the file does not name
Subsystem of GCA_002222615.2 (dienerlab/2026_strain_course), a genome-scale metabolic model of an organism or community that the file does not name. It holds 26 reactions and 6 genes.

- Pyruvate + H+ + TPP → CO2 + 2-Hydroxyethyl-ThPP in the cytosol. pyruvate:thiamin diphosphate acetaldehydetransferase (decarboxylating) (EC 2.2.1.6), encoded by CP022412_2_3352 or CP022412_2_3583. KEGG R00014; MetaNetX MNXR102428.
- NAD + Ethanol ⇌ H+ + NADH + Acetaldehyde in the cytosol. Ethanol:NAD+ oxidoreductase (EC 1.1.1.1), encoded by CP022412_2_1127. KEGG R00754; MetaNetX MNXR95725.
- NAD + D-erythro-3-Methylmalate → CO2 + NADH + 2-Oxobutyrate in the cytosol. (2R,3S)-3-methylmalate:NAD+ oxidoreductase (EC 1.1.1.85), encoded by CP022412_2_3383. KEGG R00994; MetaNetX MNXR106779.
- NAD + Glycerol ⇌ H+ + NADH + D-Glyceraldehyde in the cytosol. Glycerol:NAD+ oxidoreductase (EC 1.1.1.21), encoded by CP022412_2_1127 or CP022412_2_304. KEGG R01036; MetaNetX MNXR95709.
- NAD + Retinol ⇌ H+ + NADH + Retinal in the cytosol. Retinol:NAD+ oxidoreductase (EC 1.1.1.1), encoded by CP022412_2_1127. KEGG R02124; MetaNetX MNXR103439.
- NADH + Mevaldate → NAD + Mevalonic acid in the cytosol. (R)-Mevalonate:NAD+ oxidoreductase (EC 1.1.1.1), encoded by CP022412_2_1127. KEGG R02246; MetaNetX MNXR107403.
- H+ + NADH + Propanal ⇌ NAD + Optal in the cytosol. Propane-1,3-diol:NAD+ 1-oxidoreductase (EC 1.1.1.1), encoded by CP022412_2_1127. KEGG R02377; MetaNetX MNXR95727.
- NAD + 2-phenylethanol ⇌ H+ + NADH + alpha-Tolualdehyde in the cytosol. Phenylethylalcohol:NAD+ oxidoreductase (EC 1.1.1.1), encoded by CP022412_2_1127. KEGG R02611; MetaNetX MNXR95722.
- H+ + NADH + Butanal ⇌ NAD + n-Butanol in the cytosol. rxn02527 (EC 1.1.1.-), encoded by CP022412_2_1127 or CP022412_2_2830. KEGG R03544; MetaNetX MNXR95728.
- H+ + 3MOP → CO2 + 2-Methylbutanal in the cytosol. (3S)-3-Methyl-2-oxopentanoate carboxy-lyase (EC 4.1.1.72), no gene assigned. KEGG R03894; MetaNetX MNXR94925.
- NAD + Tyrosol ⇌ H+ + NADH + 4-Hydroxyphenylacetaldehyde in the cytosol. 4-Hydroxyphenylethanol:NAD+ oxidoreductase (EC 1.1.1.1), encoded by CP022412_2_1127. KEGG R04304; MetaNetX MNXR108795.
- NAD + 3-Isopropylmalate ⇌ H+ + NADH + 2-isopropyl-3-oxosuccinate in the cytosol. 3-Isopropylmalate:NAD+ oxidoreductase (EC 1.1.1.85), encoded by CP022412_2_3383. KEGG R04426; MetaNetX MNXR100878.
- NAD + 5beta-Cholestane-3alpha,7alpha,26-triol ⇌ H+ + NADH + 3alpha,7alpha-Dihydroxy-5beta-cholestan-26-al in the cytosol. rxn03282 (EC 1.1.1.1), encoded by CP022412_2_1127. KEGG R04805; MetaNetX MNXR109129.
- NAD + 3,4-Dihydroxyphenylethyleneglycol ⇌ H+ + NADH + 3,4-Dihydroxymandelaldehyde in the cytosol. 3,4-Dihydroxyphenylethyleneglycol:NAD+ oxidoreductase (EC 1.1.1.1), encoded by CP022412_2_1127. KEGG R04880; MetaNetX MNXR94833.
- NAD + Isoamyl alcohol ⇌ H+ + NADH + 3-Methylbutanal in the cytosol. 3-Methylbutanol:NAD(P) oxidoreductase (EC 1.1.1.1), encoded by CP022412_2_1127. MetaNetX MNXR95720.
- NAD + 1-Naphthalenemethanol ⇌ H+ + NADH + 1-Naphthaldehyde in the cytosol. 1-hydroxymethylnaphthalene:NAD+ oxidoreductase (EC 1.1.1.1), encoded by CP022412_2_1127. KEGG R06917; MetaNetX MNXR110642.
- NAD + (2-Naphthyl)methanol ⇌ H+ + NADH + 2-Naphthaldehyde in the cytosol. (2-naphthyl)methanol:NAD+ oxidoreductase (EC 1.1.1.1), encoded by CP022412_2_1127. KEGG R06927; MetaNetX MNXR110652.
- H+ + NADH + Chloral hydrate → H2O + NAD + Trichloroethanol in the cytosol. Trichloroethanol:NAD+ oxidoreductase (EC 1.1.1.1), encoded by CP022412_2_1127. KEGG R07105; MetaNetX MNXR110813.
- NAD + 3-Isopropylmalate → CO2 + NADH + 4MOP in the cytosol. 3-isopropylmalate dehydrogenase (EC 1.1.1.85), encoded by CP022412_2_3383. KEGG R10052; MetaNetX MNXR113436.
- H+ + 4MOP → CO2 + 3-Methylbutanal in the cytosol. 4-Methyl-2-oxopentanoate decarboxylase (EC 4.1.1.72), no gene assigned. MetaNetX MNXR95033.
- H+ + NADH + Aldophosphamide ⇌ NAD + Alcophosphamide in the cytosol. alcophosphamide:NAD+ oxidoreductase (EC 1.1.1.1), encoded by CP022412_2_1127. KEGG R08281; MetaNetX MNXR111836.
- NAD + 2-Phenyl-1,3-propanediol monocarbamate ⇌ H+ + NADH + 3-Carbamoyl-2-phenylpropionaldehyde in the cytosol. 2-phenyl-1,3-propanediol monocarbamate:NAD+ oxidoreductase (EC 1.1.1.1), encoded by CP022412_2_1127. KEGG R08306; MetaNetX MNXR111858.
- NAD + 4-Hydroxy-5-phenyltetrahydro-1,3-oxazin-2-one ⇌ H+ + NADH + 5-Phenyl-1,3-oxazinane-2,4-dione in the cytosol. 4-hydroxy-5-phenyltetrahydro-1,3-oxazin-2-one:NAD+ oxidoreductase (EC 1.1.1.1), encoded by CP022412_2_1127. KEGG R08310; MetaNetX MNXR111862.
- H+ + NADH + 2-methylpropanal → NAD + Isobutyl alcohol in the cytosol. aldehyde dehydrogenase (isobutyl alcohol, NAD) (EC 1.1.1.1), encoded by CP022412_2_1127. MetaNetX MNXR95718.
- NAD + trans-3-Chloro-2-propene-1-ol ⇌ H+ + NADH + 3-Chloroallyl aldehyde in the cytosol. trans-3-Chloro-2-propene-1-ol:NAD+ oxidoreductase (EC 1.1.1.1), encoded by CP022412_2_1127. KEGG R05233; MetaNetX MNXR109409.
- NAD + cis-3-Chloro-2-propene-1-ol ⇌ H+ + NADH + cis-3-Chloroallyl aldehyde in the cytosol. cis-3-Chloro-2-propene-1-ol:NAD+ oxidoreductase (EC 1.1.1.1), encoded by CP022412_2_1127. KEGG R05234; MetaNetX MNXR109410.